One subsystem of SRR9222049.asm1 (Gibbons-Lab/2021_microbiome_course_data), a genome-scale metabolic model of an organism or community that the file does not name: 174 reactions and 121 genes (part 1 of 2).
The model file names no subsystems; reactions are grouped by the subsystem or pathway that their identifiers have in BiGG, VMH, KEGG or MetaCyc, so a group may be only a fragment of its pathway.

reaction | equation | compartment | EC | gene rule | PMID
2  hydroxymethyl phenol transport inout via proton symport | 2 Hydroxymethyl phenol [extracellular space] + H+ [extracellular space] <=> 2 Hydroxymethyl phenol [cytosol] + H+ [cytosol] | several | - | - | -
2 Phosphoglycolate transport inout via proton symport | 2-Phosphoglycolate [extracellular space] + H+ [extracellular space] <=> 2-Phosphoglycolate [cytosol] + H+ [cytosol] | several | - | - | -
3 methylbutanoic acid transport H symport | 3 methylbutanoic acid [cytosol] + H+ [cytosol] <=> 3 methylbutanoic acid [extracellular space] + H+ [extracellular space] | several | - | - | -
MNXR68734 | 4-Hydroxy-benzyl alcohol [extracellular space] <=> 4-Hydroxy-benzyl alcohol [cytosol] | several | - | - | -
Trans-4-Hydroxy-L-proline transport (transport mechanism unknown - evidence from biolog data) | Trans 4 Hydroxy L proline [extracellular space] <=> Trans 4 Hydroxy L proline [cytosol] | several | - | - | -
N-Acetyl-D-glucosamine transport via PEP:Pyr PTS | N-Acetyl-D-glucosamine [extracellular space] + Phosphoenolpyruvate [cytosol] => N-Acetyl-D-glucosamine 6-phosphate [cytosol] + Pyruvate [cytosol] | several | - | k141_4_2 or (k141_50_86 and k141_50_87) or (k141_25_62 and k141_50_86 and k141_50_87) | -
Galactose transport via PTS | D-Galactose [extracellular space] + Phosphoenolpyruvate [cytosol] <=> D-Galactose 6-phosphate [cytosol] + Pyruvate [cytosol] | several | - | k141_28_126 and k141_28_127 and k141_50_86 and k141_50_87 | -
Lactose transport via PEP:Pyr PTS | Lactose [extracellular space] + Phosphoenolpyruvate [cytosol] <=> Lactose-6-phosphate [cytosol] + Pyruvate [cytosol] | several | - | k141_28_126 and k141_28_127 | -
Dipeptide transport via ABC system ala-gln | Ala-Gln [extracellular space] + ATP [cytosol] + H2O [cytosol] => ADP [cytosol] + Ala-Gln [cytosol] + H+ [cytosol] + Phosphate [cytosol] | several | - | - | -
Dipeptide transport via ABC system ala-gly | L-alanylglycine [extracellular space] + ATP [cytosol] + H2O [cytosol] => ADP [cytosol] + L-alanylglycine [cytosol] + H+ [cytosol] + Phosphate [cytosol] | several | - | - | -
Dipeptide transport via ABC system ala-his | Ala-His [extracellular space] + ATP [cytosol] + H2O [cytosol] => ADP [cytosol] + Ala-His [cytosol] + H+ [cytosol] + Phosphate [cytosol] | several | - | - | -
Dipeptide transport via ABC system ala-leu | Ala-Leu [extracellular space] + ATP [cytosol] + H2O [cytosol] => ADP [cytosol] + Ala-Leu [cytosol] + H+ [cytosol] + Phosphate [cytosol] | several | - | - | -
Dipeptide transport via ABC system ala-thr | Ala-L-Thr-L [extracellular space] + ATP [cytosol] + H2O [cytosol] => ADP [cytosol] + Ala-L-Thr-L [cytosol] + H+ [cytosol] + Phosphate [cytosol] | several | - | - | -
L-alanine transport via ABC system | L-Alanine [extracellular space] + ATP [cytosol] + H2O [cytosol] => ADP [cytosol] + L-Alanine [cytosol] + H+ [cytosol] + Phosphate [cytosol] | several | - | k141_22_34 or k141_28_182 or k141_28_183 or k141_44_23 or k141_45_184 or (k141_42_3 and k141_42_4 and k141_42_5 and k141_42_6) | -
Arbutin transport via PEPPyr PTS | Arbutin [extracellular space] + Phosphoenolpyruvate [cytosol] => Arbutin 6-phosphate [cytosol] + Pyruvate [cytosol] | several | - | k141_50_87 or (k141_50_86 and k141_50_87) or (k141_4_2 and k141_50_86 and k141_50_87) | -
L-arabinose transport via ABC system | L-Arabinose [extracellular space] + ATP [cytosol] + H2O [cytosol] => ADP [cytosol] + L-Arabinose [cytosol] + H+ [cytosol] + Phosphate [cytosol] | several | 3.6.3.17 | k141_14_18 and k141_28_62 | -
L-arabinose transport via proton symport | L-Arabinose [extracellular space] + H+ [extracellular space] => L-Arabinose [cytosol] + H+ [cytosol] | several | - | k141_50_108 | -
Arginineornithine antiporter | L-Arginine [extracellular space] + L Ornithine [cytosol] <=> L-Arginine [cytosol] + L Ornithine [extracellular space] | several | - | k141_4_29 | -
L-ascorbate transport via PEP:Pyr PTS | L-Ascorbate [extracellular space] + Phosphoenolpyruvate [cytosol] => L-ascorbate-6-phosphate [cytosol] + Pyruvate [cytosol] | several | - | k141_50_86 and k141_50_87 | -
L-aspartate transport via ABC system | L-Aspartate [extracellular space] + ATP [cytosol] + H2O [cytosol] => ADP [cytosol] + L-Aspartate [cytosol] + H+ [cytosol] + Phosphate [cytosol] | several | 3.6.3.21 | k141_22_34 or k141_28_182 or k141_28_183 or k141_44_23 or k141_45_184 or (k141_26_8 and k141_28_182) | -
Biotin ABC transporter | ATP [cytosol] + Biotin [extracellular space] + H2O [cytosol] => ADP [cytosol] + Biotin [cytosol] + H+ [cytosol] + Phosphate [cytosol] | several | - | k141_24_30 and k141_24_31 and k141_24_32 | -
Calcium efflux  via ABC system | ATP [cytosol] + Calcium [cytosol] + H2O [cytosol] => ADP [cytosol] + Calcium [extracellular space] + H+ [cytosol] + Phosphate [cytosol] | several | 3.6.3.8 | k141_44_19 or k141_50_55 | -
Cadmium transport out via ABC system | ATP [cytosol] + Cadmium [cytosol] + H2O [cytosol] => ADP [cytosol] + Cadmium [extracellular space] + H+ [cytosol] + Phosphate [cytosol] | several | 3.6.3.3, 3.6.3.46 | k141_4_68 | -
Cellobiose transport via ATP transporter | ATP [cytosol] + Cellobiose [extracellular space] + H2O [cytosol] => ADP [cytosol] + Cellobiose [cytosol] + H+ [cytosol] + Phosphate [cytosol] | several | - | k141_26_20 | -
Methanethiol diffusion | Methanethiol [extracellular space] <=> Methanethiol [cytosol] | several | - | - | -
Choline sulfate transport in via ABC system | ATP [cytosol] + Choline sulfate [extracellular space] + H2O [cytosol] => ADP [cytosol] + Choline sulfate [cytosol] + H+ [cytosol] + Phosphate [cytosol] | several | - | k141_45_172 and k141_45_173 | -
COAt | Coenzyme A [extracellular space] <=> Coenzyme A [cytosol] | several | - | - | -
L-carnitine transport via ABC system | ATP [cytosol] + L-Carnitine [extracellular space] + H2O [cytosol] => ADP [cytosol] + L-Carnitine [cytosol] + H+ [cytosol] + Phosphate [cytosol] | several | - | k141_45_172 and k141_45_173 | -
L-cysteine transport via ABC system | ATP [cytosol] + L-Cysteine [extracellular space] + H2O [cytosol] => ADP [cytosol] + L-Cysteine [cytosol] + H+ [cytosol] + Phosphate [cytosol] | several | 3.6.3.21 | k141_22_34 or k141_28_182 or k141_28_183 or k141_44_23 or k141_45_184 or (k141_16_25 and k141_26_8 and k141_45_184) | -
Major Facilitator(MFS) TCDB:2.A.1.14.6 | Chloride [extracellular space] <=> Chloride [cytosol] | several | - | k141_49_64 | -
D-alanine transport via proton symport | D-Alanine [extracellular space] + H+ [extracellular space] => D-Alanine [cytosol] + H+ [cytosol] | several | - | k141_30_6 or k141_8_46 | -
Dodecanoate transport via proton symport | Dodecanoate (n-C12:0) [periplasm] + H+ [periplasm] => Dodecanoate (n-C12:0) [cytosol] + H+ [cytosol] | several | - | - | -
Dextrin transport in via proton symport | Dextrin [extracellular space] + H+ [extracellular space] => Dextrin [cytosol] + H+ [cytosol] | several | - | - | -
Dihydroxyacetone transport via facilitated diffusion | Dihydroxyacetone [extracellular space] <=> Dihydroxyacetone [cytosol] | several | - | k141_30_78 | -
Dipeptide transport via ABC system  ala asp | Ala L asp L [extracellular space] + ATP [cytosol] + H2O [cytosol] => ADP [cytosol] + Ala L asp L [cytosol] + H+ [cytosol] + Phosphate [cytosol] | several | - | k141_26_21 and k141_26_22 and k141_28_84 | -
Dipeptide transport via ABC system  gly glu | ATP [cytosol] + Gly glu L [extracellular space] + H2O [cytosol] => ADP [cytosol] + Gly glu L [cytosol] + H+ [cytosol] + Phosphate [cytosol] | several | - | k141_26_21 and k141_26_22 and k141_28_84 | -
Dipeptide transport via ABC system  met ala | ATP [cytosol] + H2O [cytosol] + Met L ala L C8H16N2O3S [extracellular space] => ADP [cytosol] + H+ [cytosol] + Met L ala L C8H16N2O3S [cytosol] + Phosphate [cytosol] | several | - | k141_26_21 and k141_26_22 and k141_28_84 | -
Dipeptide transport via ABC system  gly asp | ATP [cytosol] + Gly asp L [extracellular space] + H2O [cytosol] => ADP [cytosol] + Gly asp L [cytosol] + H+ [cytosol] + Phosphate [cytosol] | several | - | k141_26_21 and k141_26_22 and k141_28_84 | -
Dipeptide transport via ABC system  gly pro L | ATP [cytosol] + Gly pro L C7H12N2O3 [extracellular space] + H2O [cytosol] => ADP [cytosol] + Gly pro L C7H12N2O3 [cytosol] + H+ [cytosol] + Phosphate [cytosol] | several | - | k141_26_21 and k141_26_22 and k141_28_84 | -
Dipeptide transport via ABC system  cgly | ATP [cytosol] + Cys Gly [extracellular space] + H2O [cytosol] => ADP [cytosol] + Cys Gly [cytosol] + H+ [cytosol] + Phosphate [cytosol] | several | - | k141_26_21 and k141_26_22 and k141_28_84 | -
Dipeptide transport via ABC system  ala glu | Ala L glu L [extracellular space] + ATP [cytosol] + H2O [cytosol] => ADP [cytosol] + Ala L glu L [cytosol] + H+ [cytosol] + Phosphate [cytosol] | several | - | k141_26_21 and k141_26_22 and k141_28_84 | -
Dipeptide transport via ABC system  gly asn | ATP [cytosol] + Gly asn L [extracellular space] + H2O [cytosol] => ADP [cytosol] + Gly asn L [cytosol] + H+ [cytosol] + Phosphate [cytosol] | several | - | k141_26_21 and k141_26_22 and k141_28_84 | -
5-Deoxy-D-ribose transport by diffusion | 5'-deoxyribose [cytosol] => 5'-deoxyribose [extracellular space] | several | - | - | -
D-serine transport via proton symport | H+ [extracellular space] + D-Serine [extracellular space] => H+ [cytosol] + D-Serine [cytosol] | several | - | k141_30_6 or k141_8_46 | -
Iron (II) transport via ABC system | ATP [cytosol] + Fe2+ [extracellular space] + H2O [cytosol] => ADP [cytosol] + Fe2+ [cytosol] + H+ [cytosol] + Phosphate [cytosol] | several | - | k141_24_10 or k141_25_56 or k141_29_25 or k141_45_163 | -
Iron (III) transport via ABC system | ATP [cytosol] + Iron (Fe3+) [extracellular space] + H2O [cytosol] => ADP [cytosol] + Iron (Fe3+) [cytosol] + H+ [cytosol] + Phosphate [cytosol] | several | 3.6.3.30 | k141_23_44 or k141_25_23 or k141_28_101 or k141_28_187 or k141_45_163 | -
Ferric iron uptake, plasma membrane | Iron (Fe3+) [extracellular space] <=> Iron (Fe3+) [cytosol] | several | - | (k141_49_65 and k141_49_66) or (k141_49_65 and k141_49_66 and k141_49_67) | -
Iron  III  dicitrate transport via ABC system | ATP [cytosol] + 2 Citrate [extracellular space] + Iron (Fe3+) [extracellular space] + H2O [cytosol] => ADP [cytosol] + 2 Citrate [cytosol] + Iron (Fe3+) [cytosol] + H+ [cytosol] + Phosphate [cytosol] | several | - | k141_25_23 or k141_29_25 | -
D-fructose transport via PEP:Pyr PTS | D-Fructose [extracellular space] + Phosphoenolpyruvate [cytosol] => D-Fructose 1-phosphate [cytosol] + Pyruvate [cytosol] | several | - | k141_13_14 or k141_8_17 or k141_8_19 or (k141_45_125 and k141_45_126) or (k141_45_126 and k141_8_19) or (k141_13_14 and k141_50_86 and k141_50_87) or (k141_38_29 and k141_45_124 and k141_8_17) or (k141_50_86 and k141_50_87 and k141_8_17) or (k141_50_86 and k141_50_87 and k141_8_18) or (k141_50_86 and k141_50_87 and k141_8_19) or (k141_50_86 and k141_50_87 and k141_8_17 and k141_8_18 and k141_8_19) | -
Galactitol transport via PEP:Pyr PTS | Galactitol [extracellular space] + Phosphoenolpyruvate [cytosol] => Galactitol 1-phosphate [cytosol] + Pyruvate [cytosol] | several | - | k141_28_118 or (k141_50_86 and k141_50_87) or (k141_28_120 and k141_50_86 and k141_50_87) | -
D-galactose transport via ABC system | ATP [cytosol] + D-Galactose [extracellular space] + H2O [cytosol] => ADP [cytosol] + D-Galactose [cytosol] + H+ [cytosol] + Phosphate [cytosol] | several | 3.6.3.17 | k141_24_68 and k141_24_69 | -
D galactose transport in via proton symport | D-Galactose [extracellular space] + H+ [extracellular space] => D-Galactose [cytosol] + H+ [cytosol] | several | - | k141_50_108 | -
D-glucosamine transport via PEP:Pyr PTS | D-Glucosamine [extracellular space] + Phosphoenolpyruvate [cytosol] => D-Glucosamine 6-phosphate [cytosol] + Pyruvate [cytosol] | several | - | k141_4_2 or (k141_50_86 and k141_50_87) or (k141_25_62 and k141_50_86 and k141_50_87) | -
D-glucose transport via ABC system | ATP [cytosol] + D-Glucose [extracellular space] + H2O [cytosol] => ADP [cytosol] + D-Glucose [cytosol] + H+ [cytosol] + Phosphate [cytosol] | several | 3.6.3.17 | k141_45_241 or (k141_14_17 and k141_14_18) or (k141_24_68 and k141_24_69) or (k141_28_62 and k141_45_241) | -
D-glucose transport via PEP:Pyr PTS | D-Glucose [extracellular space] + Phosphoenolpyruvate [cytosol] => D-Glucose 6-phosphate [cytosol] + Pyruvate [cytosol] | several | - | k141_4_2 or (k141_25_62 and k141_50_86 and k141_50_87) or (k141_50_86 and k141_50_87 and k141_8_17) or (k141_50_86 and k141_50_87 and k141_8_18) or (k141_50_86 and k141_50_87 and k141_8_19) | -
L-glutamine transport via ABC system | ATP [cytosol] + L-Glutamine [extracellular space] + H2O [cytosol] => ADP [cytosol] + L-Glutamine [cytosol] + H+ [cytosol] + Phosphate [cytosol] | several | 3.6.3.21 | k141_11_44 or k141_22_34 or k141_28_182 or k141_28_183 or k141_44_23 or k141_45_184 or k141_50_12 or (k141_22_34 and k141_28_182) or (k141_28_182 and k141_28_183) or (k141_16_25 and k141_22_34 and k141_45_184) | -
L-glutamate transport via ABC system | ATP [cytosol] + L-Glutamate [extracellular space] + H2O [cytosol] => ADP [cytosol] + L-Glutamate [cytosol] + H+ [cytosol] + Phosphate [cytosol] | several | 3.6.3.21 | k141_22_34 or k141_28_182 or k141_28_183 or k141_44_23 or k141_45_184 or (k141_26_8 and k141_28_182) | -
Glycine betaine transport via ABC system | ATP [cytosol] + Glycine betaine [extracellular space] + H2O [cytosol] => ADP [cytosol] + Glycine betaine [cytosol] + H+ [cytosol] + Phosphate [cytosol] | several | - | k141_24_30 or k141_45_172 or (k141_45_172 and k141_45_173) | -
Sn-Glycerol 3-phosphate transport via ABC system | ATP [cytosol] + Glycerol 3-phosphate [extracellular space] + H2O [cytosol] => ADP [cytosol] + Glycerol 3-phosphate [cytosol] + H+ [cytosol] + Phosphate [cytosol] | several | 3.6.3.20 | k141_28_46 or (k141_45_19 and k141_45_241) | -
Gly-Cys ABC transporters | ATP [cytosol] + Gly-Cys [extracellular space] + H2O [cytosol] => ADP [cytosol] + Gly-Cys [cytosol] + Phosphate [cytosol] | several | - | - | -
Dipeptide transport via ABC system gly-gln | ATP [cytosol] + Gly-Gln [extracellular space] + H2O [cytosol] => ADP [cytosol] + Gly-Gln [cytosol] + H+ [cytosol] + Phosphate [cytosol] | several | - | - | -
Tripeptide transport | ATP [cytosol] + Glycine-glycine-glutamine tripeptide [extracellular space] + H2O [cytosol] => ADP [cytosol] + Glycine-glycine-glutamine tripeptide [cytosol] + H+ [cytosol] + Phosphate [cytosol] | several | - | - | -
Gly-Leu ABC transporters | ATP [cytosol] + Gly-Leu [extracellular space] + H2O [cytosol] => ADP [cytosol] + Gly-Leu [cytosol] + Phosphate [cytosol] | several | - | - | -
Dipeptide transport via ABC system gly-met | ATP [cytosol] + Gly-Met [extracellular space] + H2O [cytosol] => ADP [cytosol] + Gly-Met [cytosol] + H+ [cytosol] + Phosphate [cytosol] | several | - | - | -
Gly-Phe ABC transporters | ATP [cytosol] + Gly-Phe [extracellular space] + H2O [cytosol] => ADP [cytosol] + Gly-Phe [cytosol] + Phosphate [cytosol] | several | - | - | -
Gly-Try ABC transporters | ATP [cytosol] + Gly-Tyr [extracellular space] + H2O [cytosol] => ADP [cytosol] + Gly-Tyr [cytosol] + Phosphate [cytosol] | several | - | - | -
Glycine transport via ABC system | ATP [cytosol] + Glycine [periplasm] + H2O [cytosol] => ADP [cytosol] + Glycine [cytosol] + H+ [cytosol] + Phosphate [cytosol] | several | - | k141_28_182 or (k141_42_3 and k141_42_4 and k141_42_5 and k141_42_6) | -
Glutathione transport | ATP [cytosol] + Reduced glutathione [extracellular space] + H2O [cytosol] => ADP [cytosol] + Reduced glutathione [cytosol] + H+ [cytosol] + Phosphate [cytosol] | several | - | k141_45_10 or k141_47_8 or (k141_26_8 and k141_28_182) or (k141_26_8 and k141_45_184) | -
H2s transport (diffusion) | Hydrogen sulfide [cytosol] <=> Hydrogen sulfide [extracellular space] | several | - | none (spontaneous) | -
Bicarbonate transport via ABC | ATP [cytosol] + H2O [cytosol] + Bicarbonate [extracellular space] => ADP [cytosol] + H+ [cytosol] + Bicarbonate [cytosol] + Phosphate [cytosol] | several | - | k141_45_133 | -
L-histidine transport via ABC system | ATP [cytosol] + H2O [cytosol] + L-Histidine [extracellular space] => ADP [cytosol] + H+ [cytosol] + L-Histidine [cytosol] + Phosphate [cytosol] | several | 3.6.3.21 | k141_22_34 or k141_28_182 or k141_28_183 or k141_44_23 or k141_45_183 or k141_45_184 | -
Hydroxymethl pyrimidine phosphate ABC transport | 4-Amino-5-hydroxymethyl-2-methylpyrimidine [extracellular space] + ATP [cytosol] + H2O [cytosol] => 4-Amino-5-hydroxymethyl-2-methylpyrimidine [cytosol] + ADP [cytosol] + H+ [cytosol] + Phosphate [cytosol] | several | - | k141_16_39 or (k141_16_39 and k141_16_40) | -
Hydroquinone transport inout via proton symport | H+ [extracellular space] + Hydroquinone [extracellular space] <=> H+ [cytosol] + Hydroquinone [cytosol] | several | - | - | -
L-isoleucine transport via ABC system | ATP [cytosol] + H2O [cytosol] + L-Isoleucine [extracellular space] => ADP [cytosol] + H+ [cytosol] + L-Isoleucine [cytosol] + Phosphate [cytosol] | several | - | k141_22_34 or k141_28_182 or k141_28_183 or k141_44_23 or k141_45_184 or (k141_42_3 and k141_42_4 and k141_42_5 and k141_42_6) | -
L isoleucine reversible transport via proton symport | H+ [extracellular space] + L-Isoleucine [extracellular space] => H+ [cytosol] + L-Isoleucine [cytosol] | several | - | k141_49_57 | -
Myo-Inositol transport (transport mechanism unknown - evidence from biolog data) | Myo-Inositol [extracellular space] <=> Myo-Inositol [cytosol] | several | - | - | -
Inositol transport in via ABC transport | ATP [cytosol] + H2O [cytosol] + Myo-Inositol [extracellular space] => ADP [cytosol] + H+ [cytosol] + Myo-Inositol [cytosol] + Phosphate [cytosol] | several | - | k141_24_68 and k141_24_69 and k141_45_241 | -
Potassium ABC transporter | ATP [cytosol] + H2O [cytosol] + Potassium [extracellular space] => ADP [cytosol] + H+ [cytosol] + Potassium [cytosol] + Phosphate [cytosol] | several | 3.6.3.10, 3.6.3.12 | k141_50_55 | -
Potassium transport via uniport (facilitated diffusion) | Potassium [extracellular space] <=> Potassium [cytosol] | several | - | k141_31_2 | -
Lactose transport via ABC system (import) | ATP [cytosol] + H2O [cytosol] + Lactose [extracellular space] => ADP [cytosol] + H+ [cytosol] + Lactose [cytosol] + Phosphate [cytosol] | several | - | k141_28_45 or (k141_14_17 and k141_14_18) | -
Cysteate transport via ABC system | L-Cysteate [extracellular space] + ATP [cytosol] + H2O [cytosol] => L-Cysteate [cytosol] + ADP [cytosol] + H+ [cytosol] + Phosphate [cytosol] | several | - | k141_28_54 | -
L-leucine transport via ABC system | ATP [cytosol] + H2O [cytosol] + L-Leucine [extracellular space] => ADP [cytosol] + H+ [cytosol] + L-Leucine [cytosol] + Phosphate [cytosol] | several | - | k141_22_34 or k141_28_182 or k141_28_183 or k141_44_23 or k141_45_184 or (k141_42_3 and k141_42_4 and k141_42_5 and k141_42_6) | -
L-leucine transport in via sodium symport | L-Leucine [periplasm] + Sodium [periplasm] <=> L-Leucine [cytosol] + Sodium [cytosol] | several | - | k141_49_57 | -
L leucine reversible transport via proton symport | H+ [extracellular space] + L-Leucine [extracellular space] => H+ [cytosol] + L-Leucine [cytosol] | several | - | k141_49_57 or k141_50_17 | -
Lipoate transport via proton symport | H+ [extracellular space] + Lipoate [extracellular space] => H+ [cytosol] + Lipoate [cytosol] | several | - | k141_49_105 | -
Laminoribiose transport via ABC-transporter | ATP [cytosol] + H2O [cytosol] + Laminaribiose [extracellular space] => ADP [cytosol] + H+ [cytosol] + Laminaribiose [cytosol] + Phosphate [cytosol] | several | - | k141_26_20 or (k141_24_68 and k141_24_69) | -
Tripeptide transport | ATP [cytosol] + H2O [cytosol] + Lysine-glutamine-glycine tripeptide [extracellular space] => ADP [cytosol] + H+ [cytosol] + Lysine-glutamine-glycine tripeptide [cytosol] + Phosphate [cytosol] | several | - | - | -
MALTHPabc | ATP [cytosol] + H2O [cytosol] + Maltoheptaose [extracellular space] => ADP [cytosol] + H+ [cytosol] + Maltoheptaose [cytosol] + Phosphate [cytosol] | several | - | k141_45_241 | -
Maltohexaose transport via ABC system | ATP [cytosol] + H2O [cytosol] + Maltohexaose [extracellular space] => ADP [cytosol] + H+ [cytosol] + Maltohexaose [cytosol] + Phosphate [cytosol] | several | - | k141_24_68 and k141_24_69 and k141_45_241 | -

Subsystem: Transport